Fructose and mannose metabolism in an organism or community that the file does not name
Subsystem of Mycoplasma_SEED_model (Waschina/gapseqEval), a genome-scale metabolic model of an organism or community that the file does not name. It holds 3 reactions and 3 genes.
The model file names no subsystems; reactions are grouped by the subsystem or pathway that their identifiers have in BiGG, VMH, KEGG or MetaCyc, so a group may be only a fragment of its pathway.

- ATP + D-fructose-1-phosphate <=> ADP + H+ + D-fructose-1,6-bisphosphate in the cytosol_0. ATP:D-fructose-1-phosphate 6-phosphotransferase (EC 2.7.1.56), encoded by 6666666.524363.peg.142 and unknown gene.
- ATP + L-Fucose <=> ADP + H+ + L-Fucose 1-phosphate in the cytosol_0. ATP:6-deoxy-L-galactose 1-phosphotransferase (EC 2.7.1.52), encoded by 6666666.524363.peg.142.
- D-fructose-1-phosphate <=> Glycerone-phosphate + D-Glyceraldehyde in the cytosol_0. D-Fructose 1-phosphate D-glyceraldehyde-3-phosphate-lyase (EC 4.1.2.13), encoded by 6666666.524363.peg.45 or 6666666.524363.peg.44.

Genes: 6666666.524363.peg.142, 6666666.524363.peg.45, 6666666.524363.peg.44